Generated by homology with MetaCyc database (JunGeng/Microbiota-D3), a genome-scale metabolic model of an organism or community that the file does not name: subsystems with one or two reactions (part 4 of 4)

1. 2-aminoadipatee:2-oxoglutarate aminotransferase;2-aminoadipate-2-oxoglutarate aminotransferase;L-2-aminoadipate aminotransferase;alpha-aminoadipate aminotransferase, EC 2.6.1.39
   2-oxoglutarate + L-2-aminoadipate <=> 2-oxoadipate + L-glutamate  (system)
   Genes: WP_004605183.1
Subsystem: L-lysine degradation V

1. 2-aminoadipatee:2-oxoglutarate aminotransferase;2-aminoadipate-2-oxoglutarate aminotransferase;L-2-aminoadipate aminotransferase;alpha-aminoadipate aminotransferase, EC 2.6.1.39
   2-oxoglutarate + L-2-aminoadipate <=> 2-oxoadipate + L-glutamate  (system)
   Genes: WP_004605183.1
Subsystem: L-lysine degradation XI (mammalian)

1. 1-phosphofructokinase, EC 2.7.1.56
   ATP + beta-D-fructofuranose 1-phosphate => ADP + beta-D-fructose 1,6-bisphosphate + H+  (system)
   Genes: WP_004607769.1
Subsystem: fructose degradation

1. 23S rRNA (adenine2503-C8)-methyltransferase, EC 2.1.1.224
   23S-rRNA-adenine-2503 + 2 Reduced-2Fe-2S-Ferredoxins + 2 S-Adenosyl-L-methionine => 23S-rRNA-8-methyladenine2503 + S-adenosyl-L-homocysteine + 5'-deoxyadenosine + L-methionine + 2 Oxidized-2Fe-2S-Ferredoxins  (system)
   Genes: WP_004607971.1
Subsystem: linezolid resistance

1. dihydrothymine amidohydrolase;dihydrothyminidase;dihydrothymine hydrolase, EC 3.5.2.2
   5,6-dihydrothymine + H2O <=> 3-(carbamoylamino)-2-methylpropanoate + H+  (system)
   Genes: WP_004607725.1
Subsystem: thymine degradation

1. ATP synthase;H+-translocating V-ATPase;ATP hydrolase, EC 7.1.2.2
   ATP + H2O <=> ADP + H+ + phosphate  (system)
   Genes: WP_004606603.1 or WP_004606604.1
Subsystem: ATP biosynthesis

1. cob(II)alamin reductase
   2 CPD-20904 + Reduced-Flavoproteins => 2 CPD-20905 + Oxidized-Flavoproteins + 2 H+  (system)
   Genes: WP_004606723.1 or WP_004607310.1
Subsystem: adenosylcobalamin salvage from cobalamin

1. cob(II)alamin reductase
   2 CPD-20904 + Reduced-Flavoproteins => 2 CPD-20905 + Oxidized-Flavoproteins + 2 H+  (system)
   Genes: WP_004606723.1 or WP_004607310.1
Subsystem: cobalamin salvage (eukaryotic)

1. nicotinate-nucleotide--5-methoxybenzimidazole phosphoribosyltransferase, EC 2.4.2.21
   5-methoxybenzimidazole + beta-nicotinate D-ribonucleotide => 5-methoxybenzimidazole ribotide phosphate + nicotinate + H+  (system)
   Genes: WP_009249149.1
   Evidence: PMID 26246619
Subsystem: 5-methoxybenzimidazolyl adenosylcobamide biosynthesis from adenosylcobinamide-GDP

1. pyridinium-3,5-bisthiocarboxylic acid mononucleotide nickel chelatase, EC 4.99.1.12
   pyridin-1-ium-3,5-bisthiocarboxylate mononucleotide + Ni2+ => pyridin-1-ium-3-thioamide-5-thiocarboxylate mononucleotide Ni pincer complex + 2 H+  (system)
   Genes: WP_004605939.1 or WP_004607670.1
2. pyridinium-3,5-biscarboxylic acid mononucleotide synthase, EC 2.5.1.143
   nicotinate adenine dinucleotide + hydrogencarbonate => AMP + pyridin-1-ium-3,5-dicarboxylate mononucleotide + 2 H+  (system)
   Genes: WP_004605701.1
Subsystem: nickel cofactor biosynthesis

1. phosphonoformate--CTP cytidylyltransferase, EC 2.7.7.93
   phosphonoformate + CTP => CMP-5'-phosphonoformate + diphosphate  (system)
   Genes: WP_004605883.1
   Evidence: PMID 19516340
2. 2-phosphinomethylmalate synthase, EC 2.3.3.18
   3-(hydroxyphosphinoyl)pyruvate + acetyl-CoA + H2O => CoA + 2-(phosphonoylmethyl)malate + H+  (system)
   Genes: WP_004606173.1
Subsystem: phosalacine biosynthesis

1. phosphonoformate--CTP cytidylyltransferase, EC 2.7.7.93
   phosphonoformate + CTP => CMP-5'-phosphonoformate + diphosphate  (system)
   Genes: WP_004605883.1
   Evidence: PMID 19516340
2. 2-phosphinomethylmalate synthase, EC 2.3.3.18
   3-(hydroxyphosphinoyl)pyruvate + acetyl-CoA + H2O => CoA + 2-(phosphonoylmethyl)malate + H+  (system)
   Genes: WP_004606173.1
Subsystem: phosphinothricin tripeptide biosynthesis

1. phenylacetate-CoA ligase;phenylacetyl-CoA ligase, EC 6.2.1.30
   ATP + CoA + phenylacetate => AMP + phenylacetyl-CoA + diphosphate  (system)
   Genes: WP_004606939.1 or WP_004606943.1 or WP_004608342.1
Subsystem: L-phenylalanine degradation IV (mammalian, via side chain)

1. phenylacetate-CoA ligase;phenylacetyl-CoA ligase, EC 6.2.1.30
   ATP + CoA + phenylacetate => AMP + phenylacetyl-CoA + diphosphate  (system)
   Genes: WP_004606939.1 or WP_004606943.1 or WP_004608342.1
Subsystem: penicillin G and penicillin V biosynthesis

1. phenylacetate-CoA ligase;phenylacetyl-CoA ligase, EC 6.2.1.30
   ATP + CoA + phenylacetate => AMP + phenylacetyl-CoA + diphosphate  (system)
   Genes: WP_004606939.1 or WP_004606943.1 or WP_004608342.1
Subsystem: phenylacetate degradation I (aerobic)

1. phenylacetate-CoA ligase;phenylacetyl-CoA ligase, EC 6.2.1.30
   ATP + CoA + phenylacetate => AMP + phenylacetyl-CoA + diphosphate  (system)
   Genes: WP_004606939.1 or WP_004606943.1 or WP_004608342.1
Subsystem: phenylacetate degradation II (anaerobic)

1. acetyl donor transporter
   =>
   Genes: WP_004608401.1 or WP_009249179.1
Subsystem: alginate biosynthesis II (bacterial)

1. D-erythronate 4-kinase, EC 2.7.1.220
   ATP + D-erythronate => ADP + 4-phospho-D-erythronate + H+  (system)
   Genes: WP_004606664.1
2. 3-dehydro-4-phospho-D-erythronate decarboxylase, EC 4.1.1.104
   3-dehydro-4-phospho-D-erythronate + H+ => CO2 + glycerone phosphate  (system)
   Genes: WP_004607505.1
Subsystem: D-erythronate degradation I

1. 3-dehydro-4-phospho-D-erythronate decarboxylase, EC 4.1.1.104
   3-dehydro-4-phospho-D-erythronate + H+ => CO2 + glycerone phosphate  (system)
   Genes: WP_004607505.1
Subsystem: D-erythronate degradation II

1. 3-dehydro-4-phospho-D-threonate decarboxylase, EC 4.1.1.104
   3-dehydro-4-phospho-L-erythronate + H+ => CO2 + glycerone phosphate  (system)
   Genes: WP_004607505.1
Subsystem: D-threonate degradation

1. 3-dehydro-4-phospho-D-threonate decarboxylase, EC 4.1.1.104
   3-dehydro-4-phospho-L-erythronate + H+ => CO2 + glycerone phosphate  (system)
   Genes: WP_004607505.1
Subsystem: L-threonate degradation

1. 12-hydroxyjasmonoyl-L-isoleucine hydrolase, EC 3.5.1.127
   (+)-7-epi-12-hydroxyjasmonoyl-L-isoleucine + H2O => cis-tuberonic acid + L-isoleucine  (system)
   Genes: WP_004607056.1
Subsystem: jasmonoyl-L-isoleucine inactivation

1. 2-keto-3-methyl-valerate dehydrogenase;3-methyl-2-oxopentanoate dehydrogenase, EC 1.2.1.25
   (S)-3-methyl-2-oxopentanoate + CoA + NAD+ <=> 2-methylbutanoyl-CoA + CO2 + NADH  (system)
   Genes: WP_004605645.1 or WP_004606624.1 or WP_130574593.1
Subsystem: L-isoleucine degradation I

1. UDP-N-acetylglucosamine C4-epimerase;UDP-N-acetylgalactosamine 4-epimerase;UDP-N-acetylglucosamine 4-epimerase;UDP-N-acetylglucosamine 4'-epimerase;UDP-N-acetyl-glucosamine 4-epimerase, EC 5.1.3.7
   UDP-N-acetyl-alpha-D-glucosamine <=> UDP-N-acetyl-alpha-D-galactosamine  (system)
   Genes: WP_004607912.1
2. UDP-GalNAc:alpha-D-GalNAc-diphosphoundecaprenol alpha-1,6-N-acetylgalactosaminyltransferase
   UDP-N-acetyl-alpha-D-galactosamine + N-acetyl-alpha-D-galactosaminyldiphospho-ditrans,octacis-undecaprenol => N-acetyl-alpha-D-galactosaminyl-(1rarr6)-N-acetyl-alpha-D-galactosaminyl-diphospho-ditrans,octacis-undecaprenol + H+ + UDP  (system)
   Genes: WP_004608110.1
Subsystem: teichuronic acid biosynthesis (B. subtilis 168)

1. teichoic acid transporter
   ATP + H2O => ADP + H+ + phosphate  (system)
   Genes: WP_004605474.1
Subsystem: poly(ribitol phosphate) wall teichoic acid biosynthesis I (B. subtilis)

1. polyisoprenyl-teichoic acid--peptidoglycan teichoic acid transferase
   ditrans,octacis-undecaprenyldiphospho-N-acetyl-(N-acetylglucosaminyl)muramoyl-L-alanyl-gamma-D-isoglutaminyl-L-lysyl-(glycyl)5-D-alanyl-D-alanine + 4-O-[4-O-(D-alanyl)-2-O-(N-acetyl-glucosaminyl)-ribityl phosphate]n-(ribityl)-[di-(2R)-glycerophospho]-N-acetyl-beta-D-mannosaminyl-(1->4)-N-acetyl-alpha-D-glucosaminyl-diphospho-ditrans,octacis-undecaprenol + H2O => di-trans,octa-cis-undecaprenyl phosphate + 2 H+ + Rbo-P-Teichoic-aureus-peptidoglycan + di-trans,octa-cis-undecaprenyl diphosphate  (system)
   Genes: WP_004605722.1
Subsystem: poly(ribitol phosphate) wall teichoic acid biosynthesis II (S. aureus)

1. L-ribulose-5-phosphate 4-epimerase, EC 5.1.3.4
   L-ribulose 5-phosphate <=> D-xylulose 5-phosphate  (system)
   Genes: WP_004604964.1 or WP_039909599.1
Subsystem: L-arabinose degradation I

1. L-ribulose-5-phosphate 3-epimerase, EC 5.1.3.22
   L-xylulose 5-phosphate => L-ribulose 5-phosphate  (system)
   Genes: WP_004604962.1 or WP_004606366.1
2. L-ribulose-5-phosphate 4-epimerase, EC 5.1.3.4
   L-ribulose 5-phosphate <=> D-xylulose 5-phosphate  (system)
   Genes: WP_004604964.1 or WP_039909599.1
Subsystem: L-ascorbate degradation I (bacterial, anaerobic)

1. riboflavin kinase, EC 2.7.1.26
   ATP + riboflavin => ADP + FMN + H+  (system)
   Genes: WP_004605962.1 or WP_004607047.1
Subsystem: 5,6-dimethylbenzimidazole biosynthesis I (aerobic)

1. riboflavin kinase, EC 2.7.1.26
   ATP + riboflavin => ADP + FMN + H+  (system)
   Genes: WP_004605962.1 or WP_004607047.1
Subsystem: roseoflavin biosynthesis

1. ribitol dehydrogenase, EC 1.1.1.56
   NAD+ + D-ribitol <=> D-ribulose + NADH + H+  (system)
   Genes: WP_004606356.1 or WP_004606363.1
Subsystem: ribitol degradation

1. glucosyl-oleandomycin-exporting ATPase, EC 7.6.2.2
   ATP + H2O => ADP + H+ + phosphate  (system)
   Genes: WP_004606658.1 or WP_004607235.1 or WP_009249365.1 or WP_039909536.1
Subsystem: oleandomycin activation/inactivation

1. rhamnulokinase, EC 2.7.1.5
   ATP + CPD-16567 => ADP + H+ + L-rhamnulose 1-phosphate  (system)
   Genes: WP_004606369.1 or WP_004607501.1
Subsystem: L-rhamnose degradation I

1. erythritol kinase (D-erythritol 1-phosphate-forming), EC 2.7.1.215
   ATP + erythritol => ADP + D-erythritol 1-phosphate + H+  (system)
   Genes: WP_004606352.1
Subsystem: erythritol degradation I

1. L-threitol dehydrogenase
   L-threitol + NAD+ <=> L-erythrulose + NADH + H+  (system)
   Genes: WP_004606356.1 or WP_004606363.1
   Evidence: PMID 26560079
Subsystem: L-threitol degradation

1. erythritol dehydrogenase
   erythritol + NAD+ <=> D-erythrulose + NADH + H+  (system)
   Genes: WP_004606356.1 or WP_004606363.1
   Evidence: PMID 26560079
2. D-erythrulose kinase, EC 2.7.1.210
   ATP + D-erythrulose => ADP + D-erythrulose 4-phosphate + H+  (system)
   Genes: WP_004606355.1
   Evidence: PMID 26560079
Subsystem: erythritol degradation II

1. D-erythrulose kinase, EC 2.7.1.210
   ATP + D-erythrulose => ADP + D-erythrulose 4-phosphate + H+  (system)
   Genes: WP_004606355.1
   Evidence: PMID 26560079
Subsystem: D-threitol degradation

1. D-xylulokinase;xylulose kinase;D-xyulokinase;D-xylulose kinase, EC 2.7.1.17
   ATP + D-xylulose => ADP + H+ + D-xylulose 5-phosphate  (system)
   Genes: WP_004607456.1 or WP_004607493.1 or WP_004607499.1 or WP_004607503.1 or WP_009248251.1 or WP_050755159.1
Subsystem: D-arabitol degradation

1. D-xylulokinase;xylulose kinase;D-xyulokinase;D-xylulose kinase, EC 2.7.1.17
   ATP + D-xylulose => ADP + H+ + D-xylulose 5-phosphate  (system)
   Genes: WP_004607456.1 or WP_004607493.1 or WP_004607499.1 or WP_004607503.1 or WP_009248251.1 or WP_050755159.1
Subsystem: D-xylose degradation I

1. uracil phosphoribosyltransferase, EC 2.4.2.9
   5-phospho-alpha-D-ribose 1-diphosphate + uracil => diphosphate + UMP  (system)
   Genes: WP_004607620.1
Subsystem: pyrimidine nucleobases salvage I

1. UDP-glucose 4-epimerase;UDP-galactose 4-epimerase;UDP-D-glucose/UDP-D-galactose 4-epimerase;UDP-glucose-4-epimerase, EC 5.1.3.2
   UDP-alpha-D-glucose <=> UDP-alpha-D-galactose  (system)
   Genes: WP_004604915.1 or WP_004607912.1
Subsystem: UDP-alpha-D-galactose biosynthesis

1. UDP-glucose 4-epimerase;UDP-galactose 4-epimerase;UDP-D-glucose/UDP-D-galactose 4-epimerase;UDP-glucose-4-epimerase, EC 5.1.3.2
   UDP-alpha-D-glucose <=> UDP-alpha-D-galactose  (system)
   Genes: WP_004604915.1 or WP_004607912.1
Subsystem: colanic acid building blocks biosynthesis

1. tert-butyl formate deformylase
   tert-butyl formate + H2O => tert-butyl alcohol + formate + H+  (system)
   Genes: WP_009249703.1
   Evidence: PMID 23116604
Subsystem: methyl tert-butyl ether degradation

1. UDP-N-acetylglucosamine C4-epimerase;UDP-N-acetylgalactosamine 4-epimerase;UDP-N-acetylglucosamine 4-epimerase;UDP-N-acetylglucosamine 4'-epimerase;UDP-N-acetyl-glucosamine 4-epimerase, EC 5.1.3.7
   UDP-N-acetyl-alpha-D-glucosamine <=> UDP-N-acetyl-alpha-D-galactosamine  (system)
   Genes: WP_004607912.1
Subsystem: UDP-N-acetyl-D-galactosamine biosynthesis I

1. nicotine dehydrogenase, EC 1.5.99.4
   an oxidized electron carrier + (R)-nicotine + H2O => A(H2) + (R)-6-hydroxynicotine  (system)
   Genes: WP_004607738.1
2. nicotine dehydrogenase, EC 1.5.99.4
   an oxidized electron carrier + (S)-nicotine + H2O => (S)-6-hydroxynicotine + A(H2)  (system)
   Genes: WP_004607738.1
Subsystem: nicotine degradation I (pyridine pathway)

1. quinolinate phosphoribosyl transferase (decarboxylating);quinolinate phosphoribosyltransferase (decarboxylating);nicotinate-nucleotide pyrophosphorylase, EC 2.4.2.19
   2 H+ + 5-phospho-alpha-D-ribose 1-diphosphate + quinolinate => CO2 + beta-nicotinate D-ribonucleotide + diphosphate  (system)
   Genes: WP_025642794.1
Subsystem: NAD biosynthesis from 2-amino-3-carboxymuconate semialdehyde

1. pyruvate formate-lyase;pyruvate formate lyase, EC 2.3.1.54
   acetyl-CoA + formate <=> CoA + pyruvate  (system)
   Genes: WP_004605052.1
Subsystem: pyruvate fermentation to ethanol I

1. triose phosphate isomerase;D-glyceraldehyde-3-phosphate aldose-ketose-isomerase;triosephosphate isomerase;triose-phosphate isomerase, EC 5.3.1.1
   D-glyceraldehyde 3-phosphate <=> glycerone phosphate  (system)
   Genes: WP_004606769.1 or WP_004608417.1 or WP_009248458.1
Subsystem: sucrose degradation V (sucrose alpha-glucosidase)

1. pyruvate carboxylase, EC 6.4.1.1
   ATP + hydrogencarbonate + pyruvate => ADP + oxaloacetate + H+ + phosphate  (system)
   Genes: WP_004606717.1
Subsystem: Methanobacterium thermoautotrophicum biosynthetic metabolism

1. pyrroline-5-carboxylate reductase;PCA reductase, EC 1.5.1.2
   (S)-1-pyrroline-5-carboxylate + NADH-P-OR-NOP + 2 H+ => NAD(P)+ + L-proline  (system)
   Genes: WP_004606587.1 or WP_009248793.1
Subsystem: L-arginine degradation VI (arginase 2 pathway)

1. pyrroline-5-carboxylate reductase;PCA reductase, EC 1.5.1.2
   (S)-1-pyrroline-5-carboxylate + NADH-P-OR-NOP + 2 H+ => NAD(P)+ + L-proline  (system)
   Genes: WP_004606587.1 or WP_009248793.1
2. L-ornithine carbamoyltransferase;ornithine carbamoyltransferase, catabolic, EC 2.1.3.3
   carbamoyl phosphate + L-ornithine <=> L-citrulline + H+ + phosphate  (system)
   Genes: WP_004606507.1
Subsystem: L-proline biosynthesis II (from arginine)

1. 4-amino-2-methyl-5-phosphomethylpyrimidine kinase;HMP-P kinase;4-amino-2-methyl-5-hydroxymethylpyrimidine phosphate kinase;hydroxymethylpyrimidine phosphate (HMP-P) kinase, EC 2.7.4.7
   4-amino-2-methyl-5-(phosphooxymethyl)pyrimidine + ATP => ADP + 4-amino-2-methyl-5-(diphosphooxymethyl)pyrimidine  (system)
   Genes: WP_004605596.1
Subsystem: 4-amino-2-methyl-5-diphosphomethylpyrimidine biosynthesis

1. 4-amino-2-methyl-5-phosphomethylpyrimidine kinase;HMP-P kinase;4-amino-2-methyl-5-hydroxymethylpyrimidine phosphate kinase;hydroxymethylpyrimidine phosphate (HMP-P) kinase, EC 2.7.4.7
   4-amino-2-methyl-5-(phosphooxymethyl)pyrimidine + ATP => ADP + 4-amino-2-methyl-5-(diphosphooxymethyl)pyrimidine  (system)
   Genes: WP_004605596.1
2. amidophosphoribosyltransferase;phosphoribosylpyrophosphate amidotransferase, EC 2.4.2.14
   5-phospho-beta-D-ribosylamine + L-glutamate + diphosphate <=> L-glutamine + 5-phospho-alpha-D-ribose 1-diphosphate + H2O  (system)
   Genes: WP_004606329.1 or WP_004608420.1
Subsystem: 4-amino-2-methyl-5-diphosphomethylpyrimidine biosynthesis (yeast)

1. HMP kinase;4-amino-2-methyl-5-hydroxymethylpyrimidine kinase;hydroxymethylpyrimidine (HMP) kinase, EC 2.7.1.49
   ATP + 4-amino-2-methyl-5-pyrimidinemethanol => ADP + 4-amino-2-methyl-5-(phosphooxymethyl)pyrimidine + H+  (system)
   Genes: WP_004605596.1
2. 4-amino-2-methyl-5-phosphomethylpyrimidine kinase;HMP-P kinase;4-amino-2-methyl-5-hydroxymethylpyrimidine phosphate kinase;hydroxymethylpyrimidine phosphate (HMP-P) kinase, EC 2.7.4.7
   4-amino-2-methyl-5-(phosphooxymethyl)pyrimidine + ATP => ADP + 4-amino-2-methyl-5-(diphosphooxymethyl)pyrimidine  (system)
   Genes: WP_004605596.1
Subsystem: hydroxymethylpyrimidine salvage

1. phosphate propionyltransferase;phosphate propanoyltransferase, EC 2.3.1.222
   propanoyl-CoA + phosphate <=> CoA + propanoyl phosphate  (system)
   Genes: WP_004608514.1
   Evidence: PMID 17158662
Subsystem: (S)-propane-1,2-diol degradation

1. phosphoserine transaminase;phosphoserine aminotransferase;3-phosphoserine aminotransferase, EC 2.6.1.52
   2-oxoglutarate + 3-phospho-L-serine <=> 3-phosphooxypyruvate + L-glutamate  (system)
   Genes: WP_004606255.1
2. D-3-phosphoglycerate dehydrogenase, EC 1.1.1.95
   3-phospho-D-glycerate + NAD+ <=> 3-phosphooxypyruvate + NADH + H+  (system)
   Genes: WP_004606254.1 or WP_004607084.1
Subsystem: L-cysteine biosynthesis IX (Trichomonas vaginalis)

1. phosphoserine transaminase;phosphoserine aminotransferase;3-phosphoserine aminotransferase, EC 2.6.1.52
   2-oxoglutarate + 3-phospho-L-serine <=> 3-phosphooxypyruvate + L-glutamate  (system)
   Genes: WP_004606255.1
2. D-3-phosphoglycerate dehydrogenase, EC 1.1.1.95
   3-phospho-D-glycerate + NAD+ <=> 3-phosphooxypyruvate + NADH + H+  (system)
   Genes: WP_004606254.1 or WP_004607084.1
Subsystem: L-serine biosynthesis I

1. ribose-phosphate pyrophosphokinase;ribose-phosphate diphosphokinase, EC 2.7.6.1
   ATP + ribose-5-phosphate <=> AMP + H+ + 5-phospho-alpha-D-ribose 1-diphosphate  (system)
   Genes: WP_004607143.1
Subsystem: PRPP biosynthesis

1. threonine synthase, EC 4.2.3.1
   O-phospho-L-homoserine + H2O => phosphate + L-threonine  (system)
   Genes: WP_004608217.1
Subsystem: L-threonine biosynthesis

1. threonine dehydrogenase;L-threonine dehydrogenase, EC 1.1.1.103
   NAD+ + L-threonine => L-2-amino-3-oxobutanoate + NADH + H+  (system)
   Genes: WP_004606811.1
Subsystem: L-threonine degradation III (to methylglyoxal)

1. threonine dehydrogenase;L-threonine dehydrogenase, EC 1.1.1.103
   NAD+ + L-threonine => L-2-amino-3-oxobutanoate + NADH + H+  (system)
   Genes: WP_004606811.1
Subsystem: aminopropanol phosphate biosynthesis II

1. L-threonine ammonia-lyase;threonine deaminase;threonine dehydratase;L-threonine deaminase, EC 4.3.1.19
   L-threonine => 2-oxobutanoate + ammonium  (system)
   Genes: WP_004606178.1
Subsystem: L-threonine degradation V

1. propionyl-CoA carboxylase;propionyl CoA carboxylase, EC 6.4.1.3
   ATP + hydrogencarbonate + propanoyl-CoA <=> ADP + (S)-methylmalonyl-CoA + H+ + phosphate  (system)
   Genes: WP_004606713.1
Subsystem: propanoyl CoA degradation I

1. 2-epi-5-epi-valiolone dehydrogenase
   2-epi-5-epi-valiolone + NAD+ => desmethyl gadusol + NADH + H+  (system)
   Genes: WP_004608492.1 or WP_039909789.1
2. desmethyl gadusol O-methyltransferase
   desmethyl gadusol + S-Adenosyl-L-methionine => S-adenosyl-L-homocysteine + gadusol + H+  (system)
   Genes: WP_004608492.1 or WP_039909789.1
Subsystem: gadusol biosynthesis

1. hydroxyethylthiazole kinase, EC 2.7.1.50
   ATP + 5-(2-hydroxyethyl)-4-methylthiazole => ADP + H+ + 4-methyl-5-(2-phosphooxyethyl)thiazole  (system)
   Genes: WP_004605595.1
2. TMP diphosphorylase;thiamine-phosphate diphosphorylase;thiamine monophosphate pyrophosphorylase;thiamine phosphate synthase, EC 2.5.1.3
   4-amino-2-methyl-5-(diphosphooxymethyl)pyrimidine + H+ + 4-methyl-5-(2-phosphooxyethyl)thiazole => diphosphate + thiamine phosphate  (system)
   Genes: WP_004605596.1
Subsystem: thiamine salvage II

1. thiamine pyrophosphokinase, EC 2.7.6.2
   ATP + thiamine => AMP + H+ + thiamine diphosphate  (system)
   Genes: WP_004605511.1
Subsystem: thiamine diphosphate biosynthesis III (Staphylococcus)

1. thiamine pyrophosphokinase, EC 2.7.6.2
   ATP + thiamine => AMP + H+ + thiamine diphosphate  (system)
   Genes: WP_004605511.1
2. TMP diphosphorylase;thiamine-phosphate diphosphorylase;thiamine monophosphate pyrophosphorylase;thiamine phosphate synthase, EC 2.5.1.3
   4-amino-2-methyl-5-(diphosphooxymethyl)pyrimidine + H+ + 4-methyl-5-(2-phosphooxyethyl)thiazole => diphosphate + thiamine phosphate  (system)
   Genes: WP_004605596.1
Subsystem: thiamine diphosphate biosynthesis IV (eukaryotes)

1. thiamine pyrophosphokinase, EC 2.7.6.2
   ATP + thiamine => AMP + H+ + thiamine diphosphate  (system)
   Genes: WP_004605511.1
Subsystem: thiamine salvage III

1. porphobilinogen synthase, EC 4.2.1.24
   2 5-aminolevulinate => porphobilinogen + H+ + 2 H2O  (system)
   Genes: WP_004608271.1
Subsystem: tetrapyrrole biosynthesis II (from glycine)

1. 6-phosphotagatose kinase;D-tagatose-6-phosphate kinase, EC 2.7.1.144
   ATP + D-tagatofuranose 6-phosphate => ADP + H+ + D-tagatofuranose 1,6-bisphosphate  (system)
   Genes: WP_004607510.1
2. tagatose-1,6-bisphosphate aldolase;D-tagatose-1,6-bisphosphate aldolase;D-tagatose-1,6-diphosphate aldolase, EC 4.1.2.40
   D-tagatofuranose 1,6-bisphosphate => glycerone phosphate + D-glyceraldehyde 3-phosphate  (system)
   Genes: WP_004608177.1 or WP_039909776.1 or WP_039909790.1
Subsystem: lactose and galactose degradation I

1. phosphoglucomutase;alpha-phosphoglucomutase, EC 5.4.2.2
   alpha-D-glucopyranose 1-phosphate <=> D-glucose-6-phosphate  (system)
   Genes: WP_004607155.1
Subsystem: UDP-alpha-D-glucose biosynthesis I

1. phosphoglucomutase;alpha-phosphoglucomutase, EC 5.4.2.2
   alpha-D-glucopyranose 1-phosphate <=> D-glucose-6-phosphate  (system)
   Genes: WP_004607155.1
2. phosphohexose isomerase;phosphoglucose isomerase;glucose-6-phosphate isomerase;Glucose-6-phosphate isomerase;glucose 6-phosphate isomerase, EC 5.3.1.9
   D-glucose-6-phosphate <=> beta-D-fructofuranose 6-phosphate  (system)
   Genes: WP_039909835.1
Subsystem: chitin biosynthesis

1. phosphoglucomutase;alpha-phosphoglucomutase, EC 5.4.2.2
   alpha-D-glucopyranose 1-phosphate <=> D-glucose-6-phosphate  (system)
   Genes: WP_004607155.1
Subsystem: glycogen biosynthesis III (from alpha-maltose 1-phosphate)

1. phosphoglucomutase;alpha-phosphoglucomutase, EC 5.4.2.2
   alpha-D-glucopyranose 1-phosphate <=> D-glucose-6-phosphate  (system)
   Genes: WP_004607155.1
Subsystem: glycogen degradation II

1. phosphoglucomutase;alpha-phosphoglucomutase, EC 5.4.2.2
   alpha-D-glucopyranose 1-phosphate <=> D-glucose-6-phosphate  (system)
   Genes: WP_004607155.1
Subsystem: starch degradation III

1. phosphoglucomutase;alpha-phosphoglucomutase, EC 5.4.2.2
   alpha-D-glucopyranose 1-phosphate <=> D-glucose-6-phosphate  (system)
   Genes: WP_004607155.1
Subsystem: starch degradation V

1. phosphoglucomutase;alpha-phosphoglucomutase, EC 5.4.2.2
   alpha-D-glucopyranose 1-phosphate <=> D-glucose-6-phosphate  (system)
   Genes: WP_004607155.1
Subsystem: streptomycin biosynthesis

1. succinylornithine transaminase, EC 2.6.1.81
   2-oxoglutarate + N2-succinyl-L-ornithine <=> N2-succinyl-L-glutamate 5-semialdehyde + L-glutamate  (system)
   Genes: WP_004607003.1
Subsystem: L-arginine degradation II (AST pathway)

1. CDP-diacylglycerol glycerol-3-phosphate 3-phosphatidyltransferase;phosphatidylglycerophosphate synthase;CDP-diacylglycerol--glycerol-3-phosphate 3-phosphatidyltransferase;phosphatidylglycerolphosphate synthase, EC 2.7.8.5
   CDP-DAG + sn-glycerol 3-phosphate => CMP + 1-(3-sn-phosphatidyl)-sn-glycerol 3-phosphate + H+  (system)
   Genes: WP_004606219.1
Subsystem: cardiolipin biosynthesis II

1. CDP-diacylglycerol glycerol-3-phosphate 3-phosphatidyltransferase;phosphatidylglycerophosphate synthase;CDP-diacylglycerol--glycerol-3-phosphate 3-phosphatidyltransferase;phosphatidylglycerolphosphate synthase, EC 2.7.8.5
   CDP-DAG + sn-glycerol 3-phosphate => CMP + 1-(3-sn-phosphatidyl)-sn-glycerol 3-phosphate + H+  (system)
   Genes: WP_004606219.1
Subsystem: cardiolipin biosynthesis III

1. CDP-diacylglycerol glycerol-3-phosphate 3-phosphatidyltransferase;phosphatidylglycerophosphate synthase;CDP-diacylglycerol--glycerol-3-phosphate 3-phosphatidyltransferase;phosphatidylglycerolphosphate synthase, EC 2.7.8.5
   CDP-DAG + sn-glycerol 3-phosphate => CMP + 1-(3-sn-phosphatidyl)-sn-glycerol 3-phosphate + H+  (system)
   Genes: WP_004606219.1
Subsystem: phosphatidylglycerol biosynthesis I (plastidic)

1. CDP-diacylglycerol glycerol-3-phosphate 3-phosphatidyltransferase;phosphatidylglycerophosphate synthase;CDP-diacylglycerol--glycerol-3-phosphate 3-phosphatidyltransferase;phosphatidylglycerolphosphate synthase, EC 2.7.8.5
   CDP-DAG + sn-glycerol 3-phosphate => CMP + 1-(3-sn-phosphatidyl)-sn-glycerol 3-phosphate + H+  (system)
   Genes: WP_004606219.1
Subsystem: phosphatidylglycerol biosynthesis II (non-plastidic)

1. phosphate acetyltransferase;phosphotransacetylase, EC 2.3.1.8
   acetyl-CoA + phosphate <=> acetyl phosphate + CoA  (system)
   Genes: WP_004608514.1 or WP_009248563.1
Subsystem: sulfoacetaldehyde degradation I

1. phosphate acetyltransferase;phosphotransacetylase, EC 2.3.1.8
   acetyl-CoA + phosphate <=> acetyl phosphate + CoA  (system)
   Genes: WP_004608514.1 or WP_009248563.1
Subsystem: sulfolactate degradation II

1. 5-hydroxybenzimidazole synthase, EC 4.1.99.23
   5-amino-1-(5-phospho-beta-D-ribosyl)imidazole + A(H2) + S-Adenosyl-L-methionine => ammonium + an oxidized electron carrier + 5'-deoxyadenosine + 5-hydroxybenzimidazole + formate + L-methionine + 2 H+ + phosphate  (system)
   Genes: WP_004608120.1
   Evidence: PMID 26246619
Subsystem: 5,6-dimethylbenzimidazole biosynthesis II (anaerobic)

1. phosphohexose isomerase;phosphoglucose isomerase;glucose-6-phosphate isomerase;Glucose-6-phosphate isomerase;glucose 6-phosphate isomerase, EC 5.3.1.9
   D-glucose-6-phosphate <=> beta-D-fructofuranose 6-phosphate  (system)
   Genes: WP_039909835.1
Subsystem: 1,5-anhydrofructose degradation

1. phosphohexose isomerase;phosphoglucose isomerase;glucose-6-phosphate isomerase;Glucose-6-phosphate isomerase;glucose 6-phosphate isomerase, EC 5.3.1.9
   D-glucose-6-phosphate <=> beta-D-fructofuranose 6-phosphate  (system)
   Genes: WP_039909835.1
Subsystem: D-sorbitol biosynthesis I

1. phosphohexose isomerase;phosphoglucose isomerase;glucose-6-phosphate isomerase;Glucose-6-phosphate isomerase;glucose 6-phosphate isomerase, EC 5.3.1.9
   D-glucose-6-phosphate <=> beta-D-fructofuranose 6-phosphate  (system)
   Genes: WP_039909835.1
Subsystem: GDP-mannose biosynthesis

1. phosphohexose isomerase;phosphoglucose isomerase;glucose-6-phosphate isomerase;Glucose-6-phosphate isomerase;glucose 6-phosphate isomerase, EC 5.3.1.9
   D-glucose-6-phosphate <=> beta-D-fructofuranose 6-phosphate  (system)
   Genes: WP_039909835.1
Subsystem: formaldehyde oxidation I

1. phosphohexose isomerase;phosphoglucose isomerase;glucose-6-phosphate isomerase;Glucose-6-phosphate isomerase;glucose 6-phosphate isomerase, EC 5.3.1.9
   D-glucose-6-phosphate <=> beta-D-fructofuranose 6-phosphate  (system)
   Genes: WP_039909835.1
Subsystem: sucrose biosynthesis III

1. phosphopantothenoylcysteine decarboxylase;4'-phosphopantothenoylcysteine decarboxylase, EC 4.1.1.36
   H+ + (R)-4'-phosphopantothenoyl-L-cysteine => CO2 + 4'-phosphopantetheine  (system)
   Genes: WP_004608033.1
2. 4'-phosphopantetheine adenylyltransferase;pantetheine-phosphate adenylyltransferase;4'-phosphopantotheine adenylyltransferase, EC 2.7.7.3
   ATP + 4'-phosphopantetheine + H+ => 3'-dephospho-CoA + diphosphate  (system)
   Genes: WP_004606005.1
Subsystem: coenzyme A biosynthesis II (eukaryotic)

1. oxaloacetate beta-decarboxylase;oxaloacetate decarboxylase, EC 4.1.1.112
   oxaloacetate + H+ => CO2 + pyruvate  (system)
   Genes: WP_039909784.1
Subsystem: methylgallate degradation

1. oxaloacetate beta-decarboxylase;oxaloacetate decarboxylase, EC 4.1.1.112
   oxaloacetate + H+ => CO2 + pyruvate  (system)
   Genes: WP_039909784.1
Subsystem: protocatechuate degradation I (meta-cleavage pathway)

1. oxaloacetate beta-decarboxylase;oxaloacetate decarboxylase, EC 4.1.1.112
   oxaloacetate + H+ => CO2 + pyruvate  (system)
   Genes: WP_039909784.1
Subsystem: syringate degradation

1. serine acetyltransferase;serine O-acetyltransferase, EC 2.3.1.30
   acetyl-CoA + L-serine => O-acetyl-L-serine + CoA  (system)
   Genes: WP_004605174.1
Subsystem: D-cycloserine biosynthesis

1. serine acetyltransferase;serine O-acetyltransferase, EC 2.3.1.30
   acetyl-CoA + L-serine => O-acetyl-L-serine + CoA  (system)
   Genes: WP_004605174.1
Subsystem: L-cysteine biosynthesis VII (from S-sulfo-L-cysteine)

1. serine acetyltransferase;serine O-acetyltransferase, EC 2.3.1.30
   acetyl-CoA + L-serine => O-acetyl-L-serine + CoA  (system)
   Genes: WP_004605174.1
Subsystem: seleno-amino acid biosynthesis (plants)

1. methionine adenosyltransferase;S-adenosylmethionine synthetase;S-adenosylmethionine synthase, EC 2.5.1.6
   ATP + L-methionine + H2O => diphosphate + phosphate + S-Adenosyl-L-methionine  (system)
   Genes: WP_004606515.1
Subsystem: 2'-deoxymugineic acid phytosiderophore biosynthesis

1. methionine adenosyltransferase;S-adenosylmethionine synthetase;S-adenosylmethionine synthase, EC 2.5.1.6
   ATP + L-methionine + H2O => diphosphate + phosphate + S-Adenosyl-L-methionine  (system)
   Genes: WP_004606515.1
Subsystem: L-methionine degradation I (to L-homocysteine)

1. methionine adenosyltransferase;S-adenosylmethionine synthetase;S-adenosylmethionine synthase, EC 2.5.1.6
   ATP + L-methionine + H2O => diphosphate + phosphate + S-Adenosyl-L-methionine  (system)
   Genes: WP_004606515.1
Subsystem: S-adenosyl-L-methionine biosynthesis

1. methionine adenosyltransferase;S-adenosylmethionine synthetase;S-adenosylmethionine synthase, EC 2.5.1.6
   ATP + L-methionine + H2O => diphosphate + phosphate + S-Adenosyl-L-methionine  (system)
   Genes: WP_004606515.1
Subsystem: S-adenosyl-L-methionine cycle II

1. methionine adenosyltransferase;S-adenosylmethionine synthetase;S-adenosylmethionine synthase, EC 2.5.1.6
   ATP + L-methionine + H2O => diphosphate + phosphate + S-Adenosyl-L-methionine  (system)
   Genes: WP_004606515.1
Subsystem: ethylene biosynthesis I (plants)

1. NMN amidohydrolase, EC 3.5.1.42
   beta-nicotinamide D-ribonucleotide + H2O => ammonium + beta-nicotinate D-ribonucleotide  (system)
   Genes: WP_004606218.1
Subsystem: NAD salvage pathway II (PNC IV cycle)

1. nicotine dehydrogenase, EC 1.5.99.4
   an oxidized electron carrier + (S)-nicotine + H2O => (S)-6-hydroxynicotine + A(H2)  (system)
   Genes: WP_004607738.1
Subsystem: nicotine degradation III (VPP pathway)

1. 2-oxo-6-methylthiohexanoate aminotransferase
   Amino-Acids-20 + 6-(methylsulfanyl)-2-oxohexanoate <=> 2-Oxo-carboxylates + L-dihomomethionine  (system)
   Genes: WP_039909279.1
Subsystem: aliphatic glucosinolate biosynthesis, side chain elongation cycle

1. NAD kinase;NAD(+) kinase, EC 2.7.1.23
   ATP + NAD+ => ADP + NADP+ + H+  (system)
   Genes: WP_039909557.1
Subsystem: NAD phosphorylation and dephosphorylation

1. NAD kinase;NAD(+) kinase, EC 2.7.1.23
   ATP + NAD+ => ADP + NADP+ + H+  (system)
   Genes: WP_039909557.1
Subsystem: NAD phosphorylation and transhydrogenation

1. NAD kinase;NAD(+) kinase, EC 2.7.1.23
   ATP + NAD+ => ADP + NADP+ + H+  (system)
   Genes: WP_039909557.1
Subsystem: NAD/NADH phosphorylation and dephosphorylation

1. NAD kinase;NAD(+) kinase, EC 2.7.1.23
   ATP + NAD+ => ADP + NADP+ + H+  (system)
   Genes: WP_039909557.1
Subsystem: NAD/NADP-NADH/NADPH mitochondrial interconversion (yeast)

1. D-alanyl-D-alanine carboxypeptidase;peptidoglycan DD-carboxypeptidase, EC 3.4.16.4
   CPD-17927 + H2O => CPD-17926 + D-alanine  (system)
   Genes: WP_004606749.1 or WP_039909526.1
Subsystem: peptidoglycan maturation (meso-diaminopimelate containing)

1. monoglucosyldiacylglycerol synthase;diacylglycerol beta-glucosyltransferase, EC 2.4.1.336
   UDP-alpha-D-glucose + 1,2-Diacyl-sn-glycerol => Glcbeta1->3acyl2Gro + H+ + UDP  (system)
   Genes: WP_050755133.1
Subsystem: galactolipid biosynthesis II

1. 5'-methylthioadenosine nucleosidase;MTA nucleosidase, EC 3.2.2.16
   S-methyl-5'-thioadenosine + H2O => adenine + 5-(methylsulfanyl)-alpha-D-ribose  (system)
   Genes: WP_004607642.1
Subsystem: S-methyl-5'-thioadenosine degradation IV

1. NADP-dependent methylene tetrahydrofolate dehydrogenase;NADP+-dependent methylenetetrahydrofolate dehydrogenase;NADP-dependent methylenetetrahydrofolate dehydrogenase;5,10-methylenetetrahydrofolate:NADP+ oxidoreductase, EC 1.5.1.5
   (-)CH2H4folate + NADP+ <=> 5-10-METHENYL-THF-GLU-N + NADPH  (system)
   Genes: WP_004606626.1
2. methenyl tetrahydrofolate cyclohydrolase;methenyltetrahydrofolate cyclohydrolase;5,10-methenyltetrahydrofolate 5-hydrolase (decyclizing);5,10-methenyl-tetrahydropteroyl-[gamma-Glu] 5-hydrolase (decyclizing), EC 3.5.4.9
   5-10-METHENYL-THF-GLU-N + H2O <=> FORMYL-THF-GLU-N + H+  (system)
   Genes: WP_004606626.1 or WP_039909668.1
Subsystem: formaldehyde oxidation VII (THF pathway)

1. methenyl tetrahydrofolate cyclohydrolase;methenyltetrahydrofolate cyclohydrolase;5,10-methenyltetrahydrofolate 5-hydrolase (decyclizing);5,10-methenyl-tetrahydropteroyl-[gamma-Glu] 5-hydrolase (decyclizing), EC 3.5.4.9
   5-10-METHENYL-THF-GLU-N + H2O <=> FORMYL-THF-GLU-N + H+  (system)
   Genes: WP_004606626.1 or WP_039909668.1
Subsystem: L-histidine degradation III

1. 2-(4-hydroxybenzyl)-malate synthase
   acetyl-CoA + 3-(4-hydroxyphenyl)pyruvate + H2O => CoA + 2-(4-hydroxybenzyl)-malate + H+  (system)
   Genes: WP_009249292.1
   Evidence: PMID 22998630
Subsystem: 3-hydroxy-L-homotyrosine biosynthesis

1. malate dehydrogenase (oxaloacetate-decarboxylating) (NADP+), EC 1.1.1.40
   (S)-malate + NADP+ => CO2 + NADPH + pyruvate  (system)
   Genes: WP_004606987.1
Subsystem: C4 photosynthetic carbon assimilation cycle, NADP-ME type